Propanoate metabolism in Lactobacillus jensenii JV V16
Subsystem of AGORA2 Lactobacillus jensenii JV V16, a genome-scale metabolic model of Lactobacillus jensenii JV V16, version 2.01. It holds 3 reactions and 6 genes.
Reactions are grouped by the subsystem they have in other AGORA2 strains.

1. 2-Hydroxybutyrate:NAD+ Oxidoreductase (2HBO), EC 1.1.1.27
   2-Hydroxybutyrate + NAD+ ⇌ 2-Oxobutanoate + H+ + NADH  (cytoplasm)
   Genes: HMPREF0526_RS05675 or WP_006586821.1

2. Phosphate acetyltransferase (PTA2), EC 2.3.1.8
   phosphate + Propanoyl-CoA → CoA + Propanoyl phosphate  (cytoplasm)
   Genes: HMPREF0526_RS06500 or WP_006586985.1

3. Propionate kinase (PPAKr), EC 2.7.2.1
   ADP + Propanoyl phosphate ⇌ ATP + Propionate  (cytoplasm)
   Genes: WP_006586953.1 or HMPREF0526_RS06345

Genes: HMPREF0526_RS05675, WP_006586821.1, WP_006586953.1, HMPREF0526_RS06345, HMPREF0526_RS06500, WP_006586985.1